# Acarbose and validamycin biosynthesis - Escherichia coli O55:H7 CB9615 (EPEC)
KEGG pathway eok00525
Organism: Escherichia coli O55:H7 CB9615 (EPEC) (Prokaryotes > Bacteria > Enterobacteria > Escherichia)
Derived from the reference map by orthology, which does not show that the pathway is active here.
Class: Metabolism > Biosynthesis of other secondary metabolites

[Reactions]
* D-Glucose 1-phosphate => dTDP-glucose. dTTP + D-Glucose 1-phosphate <=> Diphosphate + dTDP-glucose (R02328, EC 2.7.7.24). Catalysed by glucose-1-phosphate thymidylyltransferase: rffH (G2583_4583).
* dTDP-glucose => dTDP-4-oxo-6-deoxy-D-glucose. dTDP-glucose <=> dTDP-4-oxo-6-deoxy-D-glucose + H2O (R06513, EC 4.2.1.46). Catalysed by dTDP-glucose 4,6-dehydratase: rffG (G2583_4582).
